E. coli iAF1260 (cslavenc/allofbiologyateth): genome-scale metabolic model of Escherichia coli str. K-12 substr. MG1655
File iAF1260.xml in the GitHub repository cslavenc/allofbiologyateth.

The model has 2382 reactions, 1972 metabolites and 1260 genes. Metabolites by compartment: cytosol 956, extraorganism 598, periplasm 418.

Subsystems (reactions, genes):
- Transport, Inner Membrane: 307, 232
- Exchange and demand reactions: 304, 0
- Transport, Outer Membrane Porin: 247, 4
- Glycerophospholipid Metabolism: 225, 20
- Alternate Carbon Metabolism: 182, 161
- Cofactor and Prosthetic Group Biosynthesis: 162, 139
- Cell Envelope Biosynthesis: 134, 53
- Nucleotide Salvage Pathway: 131, 67
- Inorganic Ion Transport and Metabolism: 105, 74
- Lipopolysaccharide Biosynthesis / Recycling: 68, 47
- Oxidative Phosphorylation: 52, 94
- Arginine and Proline Metabolism: 44, 39
- Membrane Lipid Metabolism: 42, 15
- Transport, Outer Membrane: 39, 25
- Murein Recycling: 38, 28
- Unassigned: 25, 32
- Purine and Pyrimidine Biosynthesis: 24, 22
- Tyrosine, Tryptophan, and Phenylalanine Metabolism: 22, 24
- Glycolysis/Gluconeogenesis: 22, 32
- tRNA Charging: 20, 22
- Threonine and Lysine Metabolism: 18, 19
- Valine, Leucine, and Isoleucine Metabolism: 15, 16
- Murein Biosynthesis: 15, 9
- Methionine Metabolism: 14, 14
- Glycine and Serine Metabolism: 14, 15
- Nitrogen Metabolism: 13, 16
- Citric Acid Cycle: 13, 22
- Cysteine Metabolism: 13, 24
- Alanine and Aspartate Metabolism: 10, 11
- Histidine Metabolism: 10, 9
- Pentose Phosphate Pathway: 10, 13
- Pyruvate Metabolism: 9, 36
- Methylglyoxal Metabolism: 8, 8
- Anaplerotic Reactions: 8, 10
- Folate Metabolism: 6, 8
- Glutamate Metabolism: 4, 7
- Glyoxylate Metabolism: 4, 4
- Glutamate metabolism: 2, 4
- tRNA charging: 2, 2
- Reactions with no subsystem: 1, 0

Biomass reaction E. coli biomass objective function (iAF1260) - core - with 59.81 GAM estimate: 0.000223 10-Formyltetrahydrofolate [cytosol] + 0.000223 2-Octaprenyl-6-hydroxyphenol [cytosol] + 0.5137 L-Alanine [cytosol] + 0.000223 S-Adenosyl-L-methionine [cytosol] + 0.2958 L-Arginine [cytosol] + 0.2411 L-Asparagine [cytosol] + 0.2411 L-Aspartate [cytosol] + 59.984 ATP [cytosol] + 0.004737 Calcium [cytosol] + 0.004737 Chloride [cytosol] + 0.000576 Coenzyme A [cytosol] + 0.003158 Co2+ [cytosol] + 0.1335 CTP [cytosol] + 0.003158 Cu2+ [cytosol] + 0.09158 L-Cysteine [cytosol] + 0.02617 dATP [cytosol] + 0.02702 dCTP [cytosol] + 0.02702 dGTP [cytosol] + 0.02617 dTTP [cytosol] + 0.000223 Flavin adenine dinucleotide oxidized [cytosol] + 0.007106 Fe2+ [cytosol] + 0.007106 Fe3+ [cytosol] + 0.2632 L-Glutamine [cytosol] + 0.2632 L-Glutamate [cytosol] + 0.6126 Glycine [cytosol] + 0.2151 GTP [cytosol] + 54.462 H2O [cytosol] + 0.09474 L-Histidine [cytosol] + 0.2905 L-Isoleucine [cytosol] + 0.1776 potassium [cytosol] + 0.01945 KDO(2)-lipid IV(A) [extraorganism] + 0.4505 L-Leucine [cytosol] + 0.3432 L-Lysine [cytosol] + 0.1537 L-Methionine [cytosol] + 0.007895 magnesium [cytosol] + 0.000223 5,10-Methylenetetrahydrofolate [cytosol] + 0.003158 Mn2+ [cytosol] + 0.003158 Molybdate [cytosol] + 0.01389 two disacharide linked murein units, pentapeptide crosslinked tetrapeptide (A2pm->D-ala) (middle of chain) [periplasm] + 0.001831 Nicotinamide adenine dinucleotide [cytosol] + 0.000447 Nicotinamide adenine dinucleotide phosphate [cytosol] + 0.011843 Ammonium [cytosol] + 0.04148 phosphatidylethanolamine (dihexadecanoyl, n-C16:0) [periplasm] + 0.02233 phosphatidylethanolamine (dihexadecanoyl, n-C16:0) [cytosol] + 0.02632 phosphatidylethanolamine (dihexadec-9enoyl, n-C16:1) [cytosol] + 0.04889 phosphatidylethanolamine (dihexadec-9enoyl, n-C16:1) [periplasm] + 0.1759 L-Phenylalanine [cytosol] + 0.000223 Protoheme [cytosol] + 0.2211 L-Proline [cytosol] + 0.000223 Pyridoxal 5'-phosphate [cytosol] + 0.000223 Riboflavin [cytosol] + 0.2158 L-Serine [cytosol] + 0.000223 Siroheme [cytosol] + 0.003948 Sulfate [cytosol] + 0.000223 5,6,7,8-Tetrahydrofolate [cytosol] + 0.000223 Thiamine diphosphate [cytosol] + 0.2537 L-Threonine [cytosol] + 0.05684 L-Tryptophan [cytosol] + 0.1379 L-Tyrosine [cytosol] + 5.5e-05 Undecaprenyl diphosphate [cytosol] + 0.1441 UTP [cytosol] + 0.4232 L-Valine [cytosol] + 0.003158 Zinc [cytosol] => 59.81 ADP [cytosol] + 59.81 H+ [cytosol] + 59.806 Phosphate [cytosol] + 0.7739 Diphosphate [cytosol]